2702.185 (emmamglass/Gardnerella_Pangenome): genome-scale metabolic model of Gardnerella vaginalis
File 2702.185.sbml in the GitHub repository emmamglass/Gardnerella_Pangenome.

The model has 740 reactions, 829 metabolites and 467 genes. Metabolites by compartment: cytosol 785, extracellular 44.
The model file names no subsystems; reactions are grouped by the subsystem or pathway that their identifiers have in BiGG, VMH, KEGG or MetaCyc, so a group may be only a fragment of its pathway.

Subsystems (reactions, genes):
- Reactions with no subsystem: 93, 61
- Purine metabolism: 63, 71
- Exchange and demand reactions: 45, 0
- Transport: 40, 0
- Pyrimidine metabolism: 39, 53
- Fatty acid biosynthesis: 36, 5
- Aminoacyl-tRNA biosynthesis: 21, 24
- Metabolism of xenobiotics by cytochrome P450: 20, 2
- Glycolysis / Gluconeogenesis: 19, 25
- Arginine and proline metabolism: 15, 13
- Cysteine and methionine metabolism: 15, 16
- Pentose phosphate pathway: 14, 19
- Phenylalanine, tyrosine and tryptophan biosynthesis: 13, 15
- One carbon pool by folate: 13, 8
- Amino sugar and nucleotide sugar metabolism: 13, 11
- Starch and sucrose metabolism: 12, 16
- Porphyrin and chlorophyll metabolism: 12, 12
- Glycine, serine and threonine metabolism: 10, 11
- Folate biosynthesis: 10, 4
- Terpenoid backbone biosynthesis: 10, 8
- Nicotinate and nicotinamide metabolism: 10, 14
- Alanine, aspartate and glutamate metabolism: 9, 11
- Pantothenate and CoA biosynthesis: 8, 6
- Phenylalanine metabolism: 8, 10
- Peptidoglycan biosynthesis: 8, 13
- Ubiquinone and other terpenoid-quinone biosynthesis: 7, 5
- Fructose and mannose metabolism: 7, 8
- Thiamine metabolism: 7, 5
- Selenocompound metabolism: 6, 14
- Streptomycin biosynthesis: 6, 7
- Drug metabolism - other enzymes: 6, 4
- Galactose metabolism: 6, 9
- Glycerolipid metabolism: 5, 8
- Tyrosine metabolism: 5, 5
- Riboflavin metabolism: 5, 4
- Propanoate metabolism: 5, 7
- Glycerophospholipid metabolism: 5, 5
- Pyruvate metabolism: 4, 7
- Vitamin B6 metabolism: 4, 4
- Butanoate metabolism: 4, 3
- Limonene and pinene degradation: 4, 1
- Valine, leucine and isoleucine degradation: 4, 3
- Drug metabolism - cytochrome P450: 4, 2
- Sphingolipid metabolism: 3, 8
- Lysine biosynthesis: 3, 5
- D-Glutamine and D-glutamate metabolism: 3, 5
- Glyoxylate and dicarboxylate metabolism: 3, 5
- Tryptophan metabolism: 3, 3
- Carbon fixation in photosynthetic organisms: 3, 4
- Valine, leucine and isoleucine biosynthesis: 3, 3
- Aminobenzoate degradation: 3, 3
- Inositol phosphate metabolism: 3, 1
- Fatty Acid Degradation: 2, 3
- Histidine metabolism: 2, 1
- Nitrogen metabolism: 2, 3
- D-Alanine metabolism: 2, 4
- Taurine and hypotaurine metabolism: 2, 3
- Methane metabolism: 2, 2
- Chloroalkane and chloroalkene degradation: 2, 3
- Naphthalene degradation: 2, 2
- Pentose and glucuronate interconversions: 2, 3
- Glutathione metabolism: 2, 1
- Biotin metabolism: 2, 2
- yersiniabactin biosynthesis: 2, 0
- Fatty acid elongation: 1, 1
- Citrate cycle (TCA cycle): 1, 2
- Zeatin biosynthesis: 1, 1
- S-methyl-5'-thioadenosine degradation III: 1, 2
- Ascorbate and aldarate metabolism: 1, 1
- Nitrotoluene degradation: 1, 1
- cyanate degradation: 1, 1
- Chlorocyclohexane and chlorobenzene degradation: 1, 1
- Styrene degradation: 1, 2
- Caprolactam degradation: 1, 1
- Steroid hormone biosynthesis: 1, 1
- base-degraded thiamine salvage: 1, 1
- lactose degradation II: 1, 1
- superpathway of seleno-compound metabolism: 1, 2
- Synthesis and degradation of ketone bodies: 1, 1
- Biosynthesis of ansamycins: 1, 2
- molybdenum cofactor biosynthesis: 1, 2
- Glycosphingolipid biosynthesis - ganglio series: 1, 2
- Butirosin and neomycin biosynthesis: 1, 1
- Sulfur metabolism: 1, 1
- Retinol metabolism: 1, 1
- enterobacterial common antigen biosynthesis: 1, 1
- assimilatory sulfate reduction II: 1, 0
- superpathway of coenzyme A biosynthesis III (mammals): 1, 0
- oleate biosynthesis III (cyanobacteria): 1, 0
- Steroid biosynthesis: 1, 0
- stearate biosynthesis III (fungi): 1, 0
- ribose phosphorylation: 1, 0
- superpathway of indole-3-acetate conjugate biosynthesis: 1, 0
- lovastatin biosynthesis: 1, 0
- hydrogen sulfide biosynthesis II (mammalian): 1, 0
- pyridoxal 5'-phosphate biosynthesis II: 1, 0
- superpathway of chorismate metabolism: 1, 0
- L-asparagine biosynthesis II: 1, 0
- L-methionine biosynthesis I: 1, 0
- indolmycin biosynthesis: 1, 0
- hydrogen production I: 1, 0
- 1,3-propanediol biosynthesis (engineered): 1, 0
- nitrogen fixation I (ferredoxin): 1, 0

Biomass reaction Biomass Reaction: 0.4 Protein biosynthesis + 0.15 RNA transcription + 0.05 DNA replication + 0.05 Lipid + 0.2 Cofactor Pool + 20 H2O + 20 ATP => Biomass + 20 ADP + 20 Phosphate